Path2Models BMID000000141201: Tropane, piperidine and pyridine alkaloid biosynthesis
Organism: Oscillibacter valericigenes (strain DSM 18026 / NBRC 101213 / Sjm18-20)
4 reactions and 8 genes.
The model assigns no subsystems; reactions are grouped by the KEGG pathway of their KEGG reaction, so a group may be only a fragment of its pathway. Arrows are two-way because the pipeline did not curate directions.

- 2-oxoglutarate + L-phenylalanine ⇌ keto-phenylpyruvate + L-glutamate in the intracellular. L-Phenylalanine:2-oxoglutarate aminotransferase (EC 2.6.1.1, 2.6.1.24, 2.6.1.42, 2.6.1.5, 2.6.1.57, 2.6.1.58, 2.6.1.60, 2.6.1.7, 2.6.1.9), encoded by OBV_00820 or OBV_41990 or OBV_25710 or OBV_28150 or MetaCyc_GJWX_2465_MONOMER or MetaCyc_GJWX_2928_MONOMER or MetaCyc_GJWX_3582_MONOMER or MetaCyc_GJWX_4602_MONOMER.
- pyruvate + L-phenylalanine ⇌ keto-phenylpyruvate + L-alanine zwitterion in the intracellular. L-phenylalanine:pyruvate aminotransferase (EC 2.6.1.58), encoded by OBV_00820 or OBV_25710 or OBV_28150 or OBV_41990.
- H2O + L-lysinium(1+) + NAD(+) ⇌ H(+) + NADH(2-) + NH4(+) + allysine zwitterion in the intracellular. L-Lysine:NAD+ 6-oxidoreductase (deaminating) (EC 1.4.1.18), no gene assigned.
- H(+) + H2O + L-1-piperideine-6-carboxylate ⇌ allysine zwitterion in the intracellular. (S)-2-Amino-6-oxohexanoate hydro-lyase (spontaneous) (EC 1.4.1.18), no gene assigned.

Genes: OBV_00820, OBV_41990, OBV_25710, OBV_28150, MetaCyc_GJWX_2465_MONOMER, MetaCyc_GJWX_2928_MONOMER, MetaCyc_GJWX_3582_MONOMER, MetaCyc_GJWX_4602_MONOMER